# Atrazine degradation - Pseudomonas solani PSBB082
KEGG pathway psob00791
Organism: Pseudomonas solani PSBB082 (Prokaryotes > Bacteria > other Gammaproteobacteria > Pseudomonas)
The steps and any description are KEGG's general ones. This genome's genes are matched to them by orthology.
Only part of this genome's gene assignments is listed here.
Class: Metabolism > Xenobiotics biodegradation and metabolism

Reactions:
* Urea => CO2. Urea + H2O <=> CO2 + 2 Ammonia (R00131, EC 3.5.1.5). Catalysed by urease subunit alpha: ureC (ACSC9U_22085); urease subunit gamma: ureA (ACSC9U_22070).
* Urea => HCO3-. Urea + 2 H2O <=> HCO3- + 2 Ammonia (R13420, EC 3.5.1.5). Catalysed by urease subunit alpha: ureC; urease subunit gamma: ureA.
